# Biosynthesis of amino acids - Heliangelus exortis (tourmaline sunangel)
KEGG pathway hek01230
Organism: Heliangelus exortis (tourmaline sunangel)
The steps and any description are KEGG's general ones. This genome's genes are matched to them by orthology.
Only part of this genome's gene assignments is listed here.
Class: Pathway map

Citrate cycle, first carbon oxidation, oxaloacetate => 2-oxoglutarate (module M00010, partly present)
1) Oxaloacetate + Acetyl-CoA => Citrate. Reaction R00351.
2) Citrate => Isocitrate. Citrate <=> cis-Aconitate + H2O (R01325, EC 4.2.1.3). Catalysed by aconitate hydratase: ACO1 (139790288), ACO2 (139790354). Then: Isocitrate <=> cis-Aconitate + H2O (R01900, EC 4.2.1.3). Catalysed by aconitate hydratase: ACO1, ACO2. Alternatively: Citrate <=> Isocitrate (R01324, EC 4.2.1.3). Catalysed by aconitate hydratase: ACO1, ACO2.
3) Isocitrate => 2-Oxoglutarate. Isocitrate + NAD+ <=> 2-Oxoglutarate + CO2 + NADH + H+ (R00709, EC 1.1.1.41). Catalysed by isocitrate dehydrogenase (NAD+): IDH3B (139800284), IDH3A (139801016).

Further reactions
* L-Citrulline + L-Aspartate => N-(L-Arginino)succinate. ATP + L-Citrulline + L-Aspartate <=> AMP + Diphosphate + N-(L-Arginino)succinate (R01954, EC 6.3.4.5). Catalysed by argininosuccinate synthase: ASS1 (139806429).
* Glycerone phosphate <=> D-Glyceraldehyde 3-phosphate. D-Glyceraldehyde 3-phosphate <=> Glycerone phosphate (R01015, EC 5.3.1.1). Catalysed by triosephosphate isomerase (TIM): TPI1 (139805287).
* 3-Phospho-D-glycerate <=> 2-Phospho-D-glycerate. 2-Phospho-D-glycerate <=> 3-Phospho-D-glycerate (R01518, EC 5.4.2.11). Catalysed by 2,3-bisphosphoglycerate-dependent phosphoglycerate mutase: PGAM1 (139798220).
* Phosphoenolpyruvate => Pyruvate. ATP + Pyruvate <=> ADP + Phosphoenolpyruvate (R00200, EC 2.7.1.40). Catalysed by pyruvate kinase: PKM (139801065).
* L-Threonine => 2-Oxobutanoate. L-Threonine <=> 2-Oxobutanoate + Ammonia (R00996, EC 4.3.1.19). Catalysed by threonine dehydratase: LOC139798144 (139798144).
* L-Methionine => S-Adenosyl-L-methionine. Orthophosphate + Diphosphate + S-Adenosyl-L-methionine <=> ATP + L-Methionine + H2O (R00177, EC 2.5.1.6). Catalysed by S-adenosylmethionine synthetase: MAT2A (139788759), LOC139790122 (139790122), MAT1A (139798522), MAT2B (139803279).
* D-Fructose 1,6-bisphosphate <=> D-Glyceraldehyde 3-phosphate. D-Fructose 1,6-bisphosphate <=> Glycerone phosphate + D-Glyceraldehyde 3-phosphate (R01068, EC 4.1.2.13). Catalysed by fructose-bisphosphate aldolase, class I: ALDOB (139789920), ALDOC (139805868).
* O-Phospho-L-serine => L-Serine. O-Phospho-L-serine + H2O <=> L-Serine + Orthophosphate (R00582, EC 3.1.3.3). Catalysed by phosphoserine phosphatase: PSPH (139806226).
* L-Serine + L-Homocysteine => L-Cystathionine. L-Serine + L-Homocysteine <=> L-Cystathionine + H2O (R01290, EC 4.2.1.22). Catalysed by cystathionine beta-synthase: LOC139799796 (139799796), LOC139799830 (139799830).
* L-Serine => Pyruvate. L-Serine <=> Pyruvate + Ammonia (R00220, EC 4.3.1.19). Catalysed by threonine dehydratase: LOC139798144.
